One subsystem of Achromobacter xylosoxidans GCA_001298915.1 (cristalzucsd/Achromobacter_xylosoxidans), a genome-scale metabolic model of Achromobacter xylosoxidans: 159 reactions and 31 genes (part 2 of 2).
The model file names no subsystems; reactions are grouped by the subsystem or pathway that their identifiers have in BiGG, VMH, KEGG or MetaCyc, so a group may be only a fragment of its pathway.

- H2O + Glycerophosphoglycerol -> H+ + Glycerol + Glycerol 3-phosphate in the periplasm. Glycerophosphodiester phosphodiesterase (Glycerophosphoglycerol) (EC 3.1.4.46), encoded by G_CUI78833__46__1. MetaNetX MNXR100413.
- H2O + Phosphatidylglycerophosphate (dihexadecanoyl, n-C16:0) -> Phosphatidylglycerol (dihexadecanoyl, n-C16:0) + Phosphate in the periplasm. Phosphatidylglycerol phosphate phosphatase (periplasm, n-C16:0) (EC 3.1.3.27), encoded by G_CUI54968__46__1. MetaNetX MNXR102563.
- H2O + Phosphatidylglycerophosphate (dioctadecanoyl, n-C18:0) -> Phosphatidylglycerol (dioctadecanoyl, n-C18:0) + Phosphate in the periplasm. Phosphatidylglycerol phosphate phosphatase (periplasm, n-C18:0) (EC 3.1.3.27), encoded by G_CUI54968__46__1. MetaNetX MNXR102566.
- 2-tetradec-7-enoyl-sn-glycerol 3-phosphate + H2O -> 2 H+ + Glycerol 3-phosphate + Tetradecenoate (n-C14:1) in the cytoplasm. Lysophospholipase L2 (2-acylglycerophosphotidate, n-C14:1) (EC 3.1.1.5), encoded by G_CUJ22385__46__1. MetaNetX MNXR101164.
- ATP + Tetradecenoate (n-C14:1) + 2-Acyl-sn-glycero-3-phosphoethanolamine (n-C14:1) -> Phosphatidylethanolamine (ditetradec-7-enoyl, n-C14:1) + Diphosphate + AMP in the cytoplasm. 2-acyl-glycerophospho-ethanolamine acyltransferase (n-C14:1), encoded by G_CUJ39081__46__1. MetaNetX MNXR94759.
- ATP + 2-Acyl-sn-glycero-3-phosphoglycerol (n-C14:1) + Tetradecenoate (n-C14:1) -> Diphosphate + Phosphatidylglycerol (ditetradec-7-enoyl, n-C14:1) + AMP in the cytoplasm. 2-acyl-glycerophospho-glycerol acyltransferase (n-C14:1), encoded by G_CUI44541__46__1 or G_CUI73078__46__1 or G_CUJ28338__46__1 or G_CUJ19770__46__1 or G_CUI49870__46__1 or G_CUJ39081__46__1. MetaNetX MNXR94773.
- Glycerophosphoserine + H2O -> H+ + Glycerol 3-phosphate + L-Serine in the cytoplasm. Glycerophosphodiester phosphodiesterase (Glycerophosphoserine) (EC 3.1.4.46), encoded by G_CUI78833__46__1. Rhea 29877, 29875; MetaNetX MNXR100412.
- H+ + NADH + Acetol cytosol -> NAD+ + (R)-Propane-1,2-diol in the cytoplasm. Aldose reductase (acetol), encoded by G_CUI71170__46__1. MetaNetX MNXR95790.
- ATP + 1,2-Diacyl-sn-glycerol (didodecanoyl, n-C12:0) -> H+ + ADP + 1,2-didodecanoyl-sn-glycerol 3-phosphate in the cytoplasm. Diacylglycerol kinase (n-C12:0), encoded by G_CUI36433__46__1. MetaNetX MNXR97091.
- H+ + Phosphatidylserine (ditetradecanoyl, n-C14:0) -> Phosphatidylethanolamine (ditetradecanoyl, n-C14:0) + CO2 in the cytoplasm. Phosphatidylserine decarboxylase (n-C14:0), encoded by G_CUI80894__46__1. MetaNetX MNXR103230.
- H2O + 1-tetradec-7-enoyl-sn-glycerol 3-phosphate -> H+ + Tetradecenoate (n-C14:1) + Glycerol 3-phosphate in the periplasm. Lysophospholipase L1 (2-acylglycerophosphotidate, n-C14:1) (periplasm) (EC 3.1.1.5), encoded by G_CUJ22385__46__1. MetaNetX MNXR101143.
- 1-octadecanoyl-sn-glycerol 3-phosphate + H2O -> H+ + Octadecanoate (n-C18:0) + Glycerol 3-phosphate in the periplasm. Lysophospholipase L1 (2-acylglycerophosphotidate, n-C18:0) (periplasm) (EC 3.1.1.5), encoded by G_CUJ22385__46__1. MetaNetX MNXR101146.
- H2O + Phosphatidylglycerophosphate (didodecanoyl, n-C12:0) -> Phosphatidylglycerol (didodecanoyl, n-C12:0) + Phosphate in the periplasm. Phosphatidylglycerol phosphate phosphatase (periplasm, n-C14:0) (EC 3.1.3.27), encoded by G_CUI54968__46__1. MetaNetX MNXR102560.
- H2O + Phosphatidylglycerophosphate (dioctadec-11-enoyl, n-C18:1) -> Phosphatidylglycerol (dioctadec-11-enoyl, n-C18:1) + Phosphate in the periplasm. Phosphatidylglycerol phosphate phosphatase (periplasm, n-C18:1) (EC 3.1.3.27), encoded by G_CUI54968__46__1. MetaNetX MNXR102567.
- 2-Acyl-sn-glycero-3-phosphoethanolamine (n-C16:0) + H2O -> H+ + Sn-Glycero-3-phosphoethanolamine + Hexadecanoate (n-C16:0) in the cytoplasm. Lysophospholipase L2 (2-acylglycerophosphoethanolamine, n-C16:0) (EC 3.1.1.5), encoded by G_CUJ22385__46__1. MetaNetX MNXR101186.
- ATP + 2-Acyl-sn-glycero-3-phosphoethanolamine (n-C16:0) + Hexadecanoate (n-C16:0) -> Diphosphate + Phosphatidylethanolamine (dihexadecanoyl, n-C16:0) + AMP in the cytoplasm. 2-acyl-glycerophospho-ethanolamine acyltransferase (n-C16:0) (EC 2.3.1.40), encoded by G_CUI44541__46__1 or G_CUI73078__46__1 or G_CUJ28338__46__1 or G_CUJ19770__46__1 or G_CUI49870__46__1 or G_CUJ39081__46__1. MetaNetX MNXR94760.
- ATP + 2-Acyl-sn-glycero-3-phosphoglycerol (n-C16:0) + Hexadecanoate (n-C16:0) -> Diphosphate + Phosphatidylglycerol (dihexadecanoyl, n-C16:0) + AMP in the cytoplasm. 2-acyl-glycerophospho-glycerol acyltransferase (n-C16:0), encoded by G_CUJ39081__46__1. MetaNetX MNXR94774.
- ATP + 1,2-Diacyl-sn-glycerol (ditetradecanoyl, n-C14:0) -> H+ + ADP + 1,2-ditetradecanoyl-sn-glycerol 3-phosphate in the cytoplasm. Diacylglycerol kinase (n-C14:0), encoded by G_CUI54905__46__1. MetaNetX MNXR97092.
- ATP + 1,2-Diacyl-sn-glycerol (dihexadecanoyl, n-C16:0) -> 1,2-dihexadecanoyl-sn-glycerol 3-phosphate + H+ + ADP in the cytoplasm. Diacylglycerol kinase (n-C16:0) (EC 2.7.1.107), encoded by G_CUI54905__46__1. MetaNetX MNXR97094.
- ATP + 1,2-Diacyl-sn-glycerol (ditetradec-7-enoyl, n-C14:1) -> H+ + 1,2-ditetradec-7-enoyl-sn-glycerol 3-phosphate + ADP in the cytoplasm. Diacylglycerol kinase (n-C14:1), encoded by G_CUI54905__46__1. MetaNetX MNXR97093.
- ATP + 1,2-Diacyl-sn-glycerol (dihexadec-9-enoyl, n-C16:1) -> H+ + ADP + 1,2-dihexadec-9-enoyl-sn-glycerol 3-phosphate in the cytoplasm. Diacylglycerol kinase (n-C16:1), encoded by G_CUI54905__46__1. MetaNetX MNXR97097.
- H2O + Phosphatidylglycerophosphate (dihexadec-9-enoyl, n-C16:1) -> Phosphatidylglycerol (dihexadec-9-enoyl, n-C16:1) + Phosphate in the periplasm. Phosphatidylglycerol phosphate phosphatase (periplasm, n-C16:1) (EC 3.1.3.27), encoded by G_CUI54968__46__1. MetaNetX MNXR102565.
- ATP + 1,2-Diacyl-sn-glycerol (dioctadecanoyl, n-C18:0) -> H+ + ADP + 1,2-dioctadecanoyl-sn-glycerol 3-phosphate in the cytoplasm. Diacylglycerol kinase (n-C18:0), encoded by G_CUI54905__46__1. MetaNetX MNXR97098.
- ATP + 1,2-Diacyl-sn-glycerol (dioctadec-11-enoyl, n-C18:1) -> H+ + 1,2-dioctadec-11-enoyl-sn-glycerol 3-phosphate + ADP in the cytoplasm. Diacylglycerol kinase (n-C18:1), encoded by G_CUI54905__46__1. MetaNetX MNXR97100.
- 1-dodecanoyl-sn-glycerol 3-phosphate + H2O -> H+ + Dodecanoate (n-C12:0) + Glycerol 3-phosphate in the periplasm. Lysophospholipase L1 (2-acylglycerophosphotidate, n-C12:0) (periplasm) (EC 3.1.1.5), encoded by G_CUJ22385__46__1. MetaNetX MNXR101141.
- H2O + 1-tetradecanoyl-sn-glycerol 3-phosphate -> H+ + Tetradecanoate (n-C14:0) + Glycerol 3-phosphate in the periplasm. Lysophospholipase L1 (2-acylglycerophosphotidate, n-C14:0) (periplasm) (EC 3.1.1.5), encoded by G_CUJ22385__46__1. MetaNetX MNXR101142.
- 2-dodecanoyl-sn-glycerol 3-phosphate + H2O -> 2 H+ + Glycerol 3-phosphate + Dodecanoate (n-C12:0) in the cytoplasm. Lysophospholipase L2 (2-acylglycerophosphotidate, n-C12:0) (EC 3.1.1.5), encoded by G_CUJ22385__46__1. MetaNetX MNXR101162.
- 2-Acyl-sn-glycero-3-phosphoethanolamine (n-C12:0) + ATP + Dodecanoate (n-C12:0) -> Phosphatidylethanolamine (didodecanoyl, n-C12:0) + Diphosphate + AMP in the cytoplasm. 2-acyl-glycerophospho-ethanolamine acyltransferase (n-C12:0), encoded by G_CUI44541__46__1 or G_CUI73078__46__1 or G_CUJ28338__46__1 or G_CUJ19770__46__1 or G_CUI49870__46__1 or G_CUJ39081__46__1. MetaNetX MNXR94757.
- 2-Acyl-sn-glycero-3-phosphoglycerol (n-C12:0) + ATP + Dodecanoate (n-C12:0) -> Phosphatidylglycerol (didodecanoyl, n-C12:0) + Diphosphate + AMP in the cytoplasm. 2-acyl-glycerophospho-glycerol acyltransferase (n-C12:0), encoded by G_CUI44541__46__1 or G_CUI73078__46__1 or G_CUJ28338__46__1 or G_CUJ19770__46__1 or G_CUI49870__46__1 or G_CUJ39081__46__1. MetaNetX MNXR94771.
- H2O + 1-hexadec-9-enoyl-sn-glycerol 3-phosphate -> H+ + Glycerol 3-phosphate + Hexadecenoate (n-C16:1) in the periplasm. Lysophospholipase L1 (2-acylglycerophosphotidate, n-C16:1) (periplasm), encoded by G_CUJ22385__46__1. MetaNetX MNXR101145.
- H2O + 1-hexadecanoyl-sn-glycerol 3-phosphate -> Hexadecanoate (n-C16:0) + H+ + Glycerol 3-phosphate in the periplasm. Lysophospholipase L1 (2-acylglycerophosphotidate, n-C16:0) (periplasm) (EC 3.1.1.5), encoded by G_CUJ22385__46__1. MetaNetX MNXR101144.
- 2-tetradecanoyl-sn-glycerol 3-phosphate + H2O -> 2 H+ + Glycerol 3-phosphate + Tetradecanoate (n-C14:0) in the cytoplasm. Lysophospholipase L2 (2-acylglycerophosphotidate, n-C14:0) (EC 3.1.1.5), encoded by G_CUJ22385__46__1. MetaNetX MNXR101163.
- 2-Acyl-sn-glycero-3-phosphoethanolamine (n-C14:0) + ATP + Tetradecanoate (n-C14:0) -> Diphosphate + Phosphatidylethanolamine (ditetradecanoyl, n-C14:0) + AMP in the cytoplasm. 2-acyl-glycerophospho-ethanolamine acyltransferase (n-C14:0), encoded by G_CUI44541__46__1 or G_CUI73078__46__1 or G_CUJ28338__46__1 or G_CUJ19770__46__1 or G_CUI49870__46__1 or G_CUJ39081__46__1. MetaNetX MNXR94758.
- ATP + Tetradecanoate (n-C14:0) + 2-Acyl-sn-glycero-3-phosphoglycerol (n-C14:0) -> Diphosphate + AMP + Phosphatidylglycerol (ditetradecanoyl, n-C14:0) in the cytoplasm. 2-acyl-glycerophospho-glycerol acyltransferase (n-C14:0), encoded by G_CUI44541__46__1 or G_CUI73078__46__1 or G_CUJ28338__46__1 or G_CUJ19770__46__1 or G_CUI49870__46__1 or G_CUJ39081__46__1. MetaNetX MNXR94772.
- 2-hexadecanoyl-sn-glycerol 3-phosphate + H2O -> 2 H+ + Glycerol 3-phosphate + Hexadecanoate (n-C16:0) in the cytoplasm. Lysophospholipase L2 (2-acylglycerophosphotidate, n-C16:0) (EC 3.1.1.5), encoded by G_CUJ22385__46__1. MetaNetX MNXR101165.
- H2O + 2-hexadec-9-enoyl-sn-glycerol 3-phosphate -> 2 H+ + Hexadecenoate (n-C16:1) + Glycerol 3-phosphate in the cytoplasm. Lysophospholipase L2 (2-acylglycerophosphotidate, n-C16:1), encoded by G_CUJ22385__46__1. MetaNetX MNXR101166.
- Hexadecenoate (n-C16:1) + ATP + 2-Acyl-sn-glycero-3-phosphoethanolamine (n-C16:1) -> Diphosphate + Phosphatidylethanolamine (dihexadec-9enoyl, n-C16:1) + AMP in the cytoplasm. 2-acyl-glycerophospho-ethanolamine acyltransferase (n-C16:1), encoded by G_CUJ39081__46__1. MetaNetX MNXR94761.
- Hexadecenoate (n-C16:1) + ATP + 2-Acyl-sn-glycero-3-phosphoglycerol (n-C16:1) -> Phosphatidylglycerol (dihexadec-9-enoyl, n-C16:1) + Diphosphate + AMP in the cytoplasm. 2-acyl-glycerophospho-glycerol acyltransferase (n-C16:1), encoded by G_CUI44541__46__1 or G_CUI73078__46__1 or G_CUJ28338__46__1 or G_CUJ19770__46__1 or G_CUI49870__46__1 or G_CUJ39081__46__1. MetaNetX MNXR94775.
- 2-octadecanoyl-sn-glycerol 3-phosphate + H2O -> 2 H+ + Glycerol 3-phosphate + Octadecanoate (n-C18:0) in the cytoplasm. Lysophospholipase L2 (2-acylglycerophosphotidate, n-C18:0) (EC 3.1.1.5), encoded by G_CUJ22385__46__1. MetaNetX MNXR101167.
- H+ + Phosphate + Myristoyl-ACP (n-C14:0ACP) -> Tetradecanoyl-phosphate (n-C14:0) + Acyl carrier protein in the cytoplasm. Acyl-(acyl carrier protein):phosphate acyltransferase (C14:0), encoded by G_CUI34515__46__1 and G_CUI34603__46__1. MetaNetX MNXR95396.
- Tetradecanoyl-phosphate (n-C14:0) + H2O -> 2 H+ + Phosphate + Tetradecanoate (n-C14:0) in the cytoplasm. Acylphosphatase (C14:0), encoded by G_CUI95427__46__1. MetaNetX MNXR95877.
- H+ + Cis-tetradec-7-enoyl-[acyl-carrier protein] (n-C14:1) + Phosphate -> Tetradecanoyl-phosphate (n-C14:1) + Acyl carrier protein in the cytoplasm. Acyl-(acyl carrier protein):phosphate acyltransferase (C14:1), encoded by G_CUI34515__46__1 and G_CUI34603__46__1. MetaNetX MNXR95397.
- Tetradecanoyl-phosphate (n-C14:1) + H2O -> 2 H+ + Phosphate + Tetradecenoate (n-C14:1) in the cytoplasm. Acylphosphatase (C14:1), encoded by G_CUI95427__46__1. MetaNetX MNXR95878.
- H+ + Cis-hexadec-9-enoyl-[acyl-carrier protein] (n-C16:1) + Phosphate -> Hexadecanoyl-phosphate (n-C16:1) + Acyl carrier protein in the cytoplasm. Acyl-(acyl carrier protein):phosphate acyltransferase (C16:1), encoded by G_CUI34603__46__1. MetaNetX MNXR95399.
- Hexadecanoyl-phosphate (n-C16:1) + H2O -> 2 H+ + Hexadecenoate (n-C16:1) + Phosphate in the cytoplasm. Acylphosphatase (C16:1), encoded by G_CUI95427__46__1. MetaNetX MNXR95880.
- H+ + Phosphate + Octadecanoyl-ACP (n-C18:0ACP) -> Octadecanoyl-phosphate (n-C18:0) + Acyl carrier protein in the cytoplasm. Acyl-(acyl carrier protein):phosphate acyltransferase (C18:0), encoded by G_CUI34603__46__1. MetaNetX MNXR95400.
- H2O + Octadecanoyl-phosphate (n-C18:0) -> 2 H+ + Octadecanoate (n-C18:0) + Phosphate in the cytoplasm. Acylphosphatase (C18:0), encoded by G_CUI95427__46__1. MetaNetX MNXR95881.
- H+ + Phosphate + Dodecanoyl-ACP (n-C12:0ACP) -> Dodecanoly-phosphate (n-C12:0) + Acyl carrier protein in the cytoplasm. Acyl-(acyl carrier protein):phosphate acyltransferase (C12:0), encoded by G_CUI34603__46__1 and G_CUI34515__46__1. MetaNetX MNXR95395.
- Dodecanoly-phosphate (n-C12:0) + H2O -> 2 H+ + Phosphate + Dodecanoate (n-C12:0) in the cytoplasm. Acylphosphatase (C12:0), encoded by G_CUI95427__46__1. MetaNetX MNXR95876.
- H+ + Phosphate + Palmitoyl-ACP (n-C16:0ACP) -> Hexadecanoyl-phosphate (n-C16:0) + Acyl carrier protein in the cytoplasm. Acyl-(acyl carrier protein):phosphate acyltransferase (C16:0), encoded by G_CUI34515__46__1 and G_CUI34603__46__1. MetaNetX MNXR95398.
- Hexadecanoyl-phosphate (n-C16:0) + H2O -> 2 H+ + Phosphate + Hexadecanoate (n-C16:0) in the cytoplasm. Acylphosphatase (C16:0), encoded by G_CUI95427__46__1. MetaNetX MNXR95879.
- H+ + Phosphate + Cis-octadec-11-enoyl-[acyl-carrier protein] (n-C18:1) -> Octadecanoyl-phosphate (n-C18:1) + Acyl carrier protein in the cytoplasm. Acyl-(acyl carrier protein):phosphate acyltransferase (C18:1), encoded by G_CUI34515__46__1 and G_CUI34603__46__1. MetaNetX MNXR95401.
- H2O + Octadecanoyl-phosphate (n-C18:1) -> 2 H+ + Octadecenoate (n-C18:1) + Phosphate in the cytoplasm. Acylphosphatase (C18:1), encoded by G_CUI95427__46__1. MetaNetX MNXR95882.
- Octadecenoate (n-C18:1) + ATP + 2-Acyl-sn-glycero-3-phosphoglycerol (n-C18:1) -> Diphosphate + Phosphatidylglycerol (dioctadec-11-enoyl, n-C18:1) + AMP in the cytoplasm. 2-acyl-glycerophospho-glycerol acyltransferase (n-C18:1), encoded by G_CUJ39081__46__1. MetaNetX MNXR94777.
- Octadecenoate (n-C18:1) + ATP + 2-Acyl-sn-glycero-3-phosphoethanolamine (n-C18:1) -> Phosphatidylethanolamine (dioctadec-11-enoyl, n-C18:1) + Diphosphate + AMP in the cytoplasm. 2-acyl-glycerophospho-ethanolamine acyltransferase (n-C18:1), encoded by G_CUI44541__46__1 or G_CUI73078__46__1 or G_CUJ28338__46__1 or G_CUJ19770__46__1 or G_CUI49870__46__1 or G_CUJ39081__46__1. MetaNetX MNXR94763.
- H2O + 1,2-dioctadecanoyl-sn-glycerol 3-phosphate -> Octadecanoate (n-C18:0) + 2-octadecanoyl-sn-glycerol 3-phosphate in the periplasm. Phospholipase A1 (phosphatidate, n-C18:0) (periplasm) (EC 3.1.1.32), encoded by G_CUJ27492__46__1. MetaNetX MNXR102972.
- H2O + 1,2-dihexadecanoyl-sn-glycerol 3-phosphate -> Hexadecanoate (n-C16:0) + 2-hexadecanoyl-sn-glycerol 3-phosphate in the periplasm. Phospholipase A1 (phosphatidate, n-C16:0) (periplasm) (EC 3.1.1.32), encoded by G_CUJ27492__46__1. MetaNetX MNXR102970.
- H2O + 1,2-ditetradec-7-enoyl-sn-glycerol 3-phosphate -> 2-tetradec-7-enoyl-sn-glycerol 3-phosphate + Tetradecenoate (n-C14:1) in the periplasm. Phospholipase A1 (phosphatidate, n-C14:1) (periplasm) (EC 3.1.1.32), encoded by G_CUJ27492__46__1. MetaNetX MNXR102969.
- H2O + 1,2-ditetradecanoyl-sn-glycerol 3-phosphate -> 2-tetradecanoyl-sn-glycerol 3-phosphate + Tetradecanoate (n-C14:0) in the periplasm. Phospholipase A1 (phosphatidate, n-C14:0) (periplasm) (EC 3.1.1.32), encoded by G_CUJ27492__46__1. MetaNetX MNXR102968.
- H2O + 1,2-didodecanoyl-sn-glycerol 3-phosphate -> Dodecanoate (n-C12:0) + 2-dodecanoyl-sn-glycerol 3-phosphate in the periplasm. Phospholipase A1 (phosphatidate, n-C12:0) (periplasm) (EC 3.1.1.32), encoded by G_CUJ27492__46__1. MetaNetX MNXR102967.
- H2O + 1-octadec-11-enoyl-sn-glycerol 3-phosphate -> Octadecenoate (n-C18:1) + H+ + Glycerol 3-phosphate in the periplasm. Lysophospholipase L1 (2-acylglycerophosphotidate, n-C18:1) (periplasm), encoded by G_CUI78905__46__1. MetaNetX MNXR101147.
- H2O + Phosphatidylethanolamine (didodecanoyl, n-C12:0) -> H+ + 1-Acyl-sn-glycero-3-phosphoethanolamine (n-C12:0) + Dodecanoate (n-C12:0) in the periplasm. Phospholipase A2 (phosphatidylethanolamine, n-C12:0) (periplasm), encoded by G_CUJ27492__46__1. MetaNetX MNXR102996.
- H2O + 1-Acyl-sn-glycero-3-phosphoethanolamine (n-C12:0) -> H+ + Sn-Glycero-3-phosphoethanolamine + Dodecanoate (n-C12:0) in the periplasm. Lysophospholipase L1 (2-acylglycerophosphoethanolamine, n-C12:0) (periplasm), encoded by G_CUI78905__46__1. MetaNetX MNXR101148.
- H2O + Sn-Glycero-3-phosphoethanolamine -> H+ + Glycerol 3-phosphate + Ethanolamine in the periplasm. Glycerophosphodiester phosphodiesterase (Glycerophosphoethanolamine) (EC 3.1.4.46, 3.1.4.2), encoded by G_CUI78833__46__1. Rhea 29320, 29322; KEGG R01470; MetaNetX MNXR100411.
- H2O + 1-Acyl-sn-glycero-3-phosphoglycerol (n-C14:0) -> H+ + Tetradecanoate (n-C14:0) + Glycerophosphoglycerol in the periplasm. Lysophospholipase L1 (2-acylglycerophosphoglycerol, n-C14:0) (periplasm), encoded by G_CUI78905__46__1. MetaNetX MNXR101156.
- H2O + 1-Acyl-sn-glycero-3-phosphoethanolamine (n-C16:1) -> H+ + Sn-Glycero-3-phosphoethanolamine + Hexadecenoate (n-C16:1) in the periplasm. Lysophospholipase L1 (2-acylglycerophosphoethanolamine, n-C16:1) (periplasm), encoded by G_CUI78905__46__1. MetaNetX MNXR101152.
- H2O + 1-Acyl-sn-glycero-3-phosphoethanolamine (n-C14:0) -> H+ + Sn-Glycero-3-phosphoethanolamine + Tetradecanoate (n-C14:0) in the periplasm. Lysophospholipase L1 (2-acylglycerophosphoethanolamine, n-C14:0) (periplasm), encoded by G_CUI78905__46__1. MetaNetX MNXR101149.
- H2O + 1-Acyl-sn-glycero-3-phosphoglycerol (n-C12:0) -> H+ + Glycerophosphoglycerol + Dodecanoate (n-C12:0) in the periplasm. Lysophospholipase L1 (2-acylglycerophosphoglycerol, n-C12:0) (periplasm), encoded by G_CUI78905__46__1. MetaNetX MNXR101155.
- H2O + 1-Acyl-sn-glycero-3-phosphoglycerol (n-C16:1) -> H+ + Glycerophosphoglycerol + Hexadecenoate (n-C16:1) in the periplasm. Lysophospholipase L1 (2-acylglycerophosphoglycerol, n-C16:1) (periplasm), encoded by G_CUI78905__46__1. MetaNetX MNXR101159.
- H2O + 1-Acyl-sn-glycero-3-phosphoglycerol (n-C16:0) -> Hexadecanoate (n-C16:0) + H+ + Glycerophosphoglycerol in the periplasm. Lysophospholipase L1 (2-acylglycerophosphoglycerol, n-C16:0) (periplasm), encoded by G_CUI78905__46__1. MetaNetX MNXR101158.
- H2O + 1-Acyl-sn-glycero-3-phosphoethanolamine (n-C18:1) -> Octadecenoate (n-C18:1) + H+ + Sn-Glycero-3-phosphoethanolamine in the periplasm. Lysophospholipase L1 (2-acylglycerophosphoethanolamine, n-C18:1) (periplasm), encoded by G_CUI78905__46__1. MetaNetX MNXR101154.
- H2O + 1-Acyl-sn-glycero-3-phosphoethanolamine (n-C18:0) -> H+ + Sn-Glycero-3-phosphoethanolamine + Octadecanoate (n-C18:0) in the periplasm. Lysophospholipase L1 (2-acylglycerophosphoethanolamine, n-C18:0) (periplasm), encoded by G_CUI78905__46__1. MetaNetX MNXR143196.
- H2O + 1-Acyl-sn-glycero-3-phosphoethanolamine (n-C16:0) -> Hexadecanoate (n-C16:0) + H+ + Sn-Glycero-3-phosphoethanolamine in the periplasm. Lysophospholipase L1 (2-acylglycerophosphoethanolamine, n-C16:0) (periplasm), encoded by G_CUI78905__46__1. Rhea 40891, 40893; MetaNetX MNXR101151.
- H2O + 1-Acyl-sn-glycero-3-phosphoethanolamine (n-C14:1) -> H+ + Sn-Glycero-3-phosphoethanolamine + Tetradecenoate (n-C14:1) in the periplasm. Lysophospholipase L1 (2-acylglycerophosphoethanolamine, n-C14:1) (periplasm), encoded by G_CUI78905__46__1. MetaNetX MNXR101150.
- H2O + 1-Acyl-sn-glycero-3-phosphoglycerol (n-C18:1) -> Octadecenoate (n-C18:1) + H+ + Glycerophosphoglycerol in the periplasm. Lysophospholipase L1 (2-acylglycerophosphoglycerol, n-C18:1) (periplasm), encoded by G_CUI78905__46__1. MetaNetX MNXR101161.
- H2O + 1-Acyl-sn-glycero-3-phosphoglycerol (n-C18:0) -> H+ + Octadecanoate (n-C18:0) + Glycerophosphoglycerol in the periplasm. Lysophospholipase L1 (2-acylglycerophosphoglycerol, n-C18:0) (periplasm), encoded by G_CUI78905__46__1. MetaNetX MNXR101160.
- H2O + Phosphatidylethanolamine (dioctadecanoyl, n-C18:0) -> H+ + Octadecanoate (n-C18:0) + 2-Acyl-sn-glycero-3-phosphoethanolamine (n-C18:0) in the periplasm. Phospholipase A1 (phosphatidylethanolamine, n-C18:0) (periplasm) (EC 3.1.1.32), encoded by G_CUJ27492__46__1. MetaNetX MNXR102979.
- H2O + Phosphatidylethanolamine (dihexadecanoyl, n-C16:0) -> Hexadecanoate (n-C16:0) + H+ + 2-Acyl-sn-glycero-3-phosphoethanolamine (n-C16:0) in the periplasm. Phospholipase A1 (phosphatidylethanolamine, n-C16:0) (periplasm) (EC 3.1.1.32), encoded by G_CUJ27492__46__1. MetaNetX MNXR102977.
- Phosphatidylethanolamine (ditetradecanoyl, n-C14:0) + H2O -> 2-Acyl-sn-glycero-3-phosphoethanolamine (n-C14:0) + H+ + Tetradecanoate (n-C14:0) in the periplasm. Phospholipase A1 (phosphatidylethanolamine, n-C14:0) (periplasm), encoded by G_CUJ27492__46__1. MetaNetX MNXR102975.

Subsystem: Glycerophospholipid metabolism